Cardiolipin Biosynthesis CL(i-13:0/i-16:0/i-13:0/a-15:0) (SMP0058315, PW059240)

Organism: Homo sapiens
Category: Disease

Steps:
1. NADH + Dihydroxyacetone phosphate + Hydrogen Ion => NAD + Glycerol 3-phosphate; catalysed by Glycerol-3-phosphate dehydrogenase [NAD(+)], cytoplasmic (GPD1)
2. Isotridecanoyl-CoA + Glycerol 3-phosphate => Coenzyme A + LPA(i-13:0/0:0); catalysed by Glycerol-3-phosphate acyltransferase 1, mitochondrial (GPAM)
3. LPA(i-13:0/0:0) + Isohexadecanoyl-CoA => Coenzyme A + PA(i-13:0/i-16:0); catalysed by 1-acyl-sn-glycerol-3-phosphate acyltransferase epsilon (AGPAT5)
4. PA(i-13:0/i-16:0) + Cytidine triphosphate => CDP-DG(i-13:0/i-16:0) + Pyrophosphate; catalysed by Phosphatidate cytidylyltransferase 2 (CDS2); EC 2.7.7.41
5. CDP-DG(i-13:0/i-16:0) + Glycerol 3-phosphate => Cytidine monophosphate + PGP(i-13:0/i-16:0); catalysed by CDP-diacylglycerol--glycerol-3-phosphate 3-phosphatidyltransferase, mitochondrial (PGS1); EC 2.7.8.5
6. Water + PGP(i-13:0/i-16:0) => PG(i-13:0/i-16:0) + Phosphate; catalysed by Phosphatidylglycerophosphatase and protein-tyrosine phosphatase 1 (PTPMT1)
7. PG(i-13:0/i-16:0) + CDP-DG(i-13:0/a-15:0) => Cytidine monophosphate + CL(i-13:0/i-16:0/i-13:0/a-15:0); catalysed by Cardiolipin synthase (CRLS1)

Linked pathways:
Glycolysis via Dihydroxyacetone phosphate

Proteins:
Phosphatidate cytidylyltransferase 2 (CDS2, O95674); Cardiolipin synthase (CRLS1, Q9UJA2); CDP-diacylglycerol--glycerol-3-phosphate 3-phosphatidyltransferase, mitochondrial (PGS1, Q32NB8); Glycerol-3-phosphate acyltransferase 1, mitochondrial (GPAM, Q9HCL2); Glycerol-3-phosphate dehydrogenase [NAD(+)], cytoplasmic (GPD1, P21695); Phosphatidylglycerophosphatase and protein-tyrosine phosphatase 1 (PTPMT1, Q8WUK0); 1-acyl-sn-glycerol-3-phosphate acyltransferase epsilon (AGPAT5, Q9NUQ2)

Metabolites:
CDP-DG(i-13:0/a-15:0); CDP-DG(i-13:0/i-16:0); CL(i-13:0/i-16:0/i-13:0/a-15:0); Coenzyme A; Cytidine monophosphate; Cytidine triphosphate; Dihydroxyacetone phosphate; Glycerol 3-phosphate; Hydrogen Ion; Isohexadecanoyl-CoA; Isotridecanoyl-CoA; LPA(i-13:0/0:0); NAD; NADH; PA(i-13:0/i-16:0); PG(i-13:0/i-16:0); PGP(i-13:0/i-16:0); Phosphate; Pyrophosphate; Water

Summary:
Cardiolipin (CL) is an important component of the inner mitochondrial membrane where it constitutes about 20% of the total lipid composition. It is essential for the optimal function of numerous enzymes that are involved in mitochondrial energy metabolism. (Wikipedia) Cardiolipin biosynthesis occurs mainly in the mitochondria, but there also exists an alternative synthesis route for CDP-diacylglycerol that takes place in the endoplasmic reticulum. This second route may supplement this pathway. All membrane-localized enzymes are coloured dark green in the image. First, dihydroxyacetone phosphate (or glycerone phosphate) from glycolysis is used by the cytosolic enzyme glycerol-3-phosphate dehydrogenase [NAD(+)] to synthesize sn-glycerol 3-phosphate. Second, the mitochondrial outer membrane enzyme glycerol-3-phosphate acyltransferase esterifies an acyl-group to the sn-1 position of sn-glycerol 3-phosphate to form 1-acyl-sn-glycerol 3-phosphate (lysophosphatidic acid or LPA). Third, the enzyme 1-acyl-sn-glycerol-3-phosphate acyltransferase converts LPA into phosphatidic acid (PA or 1,2-diacyl-sn-glycerol 3-phosphate) by esterifying an acyl-group to the sn-2 position of the glycerol backbone. PA is then transferred to the inner mitochondrial membrane to continue cardiolipin synthesis. Fourth, magnesium-dependent phosphatidate cytidylyltransferase catalyzes the conversion of PA into CDP-diacylglycerol. Fifth, CDP-diacylglycerol--glycerol-3-phosphate 3-phosphatidyltransferase synthesizes phosphatidylglycerophosphate (PGP). Sixth, phosphatidylglycerophosphatase and protein-tyrosine phosphatase dephosphorylates PGP to form phosphatidylglycerol (PG). Last, cardiolipin synthase catalyzes the synthesis of cardiolipin by transferring a phosphatidyl group from a second CDP-diacylglycerol to PG. It requires a divalent metal cation cofactor. Newly synthesized cardiolipins undergo remodeling, a process carried out by the enzyme tafazzin. A mutated tafazzin gene disrupts this post-synthetic remodeling and causes Barth syndrome (BTHS), an X-linked human disease (PMID: 16973164). BTHS patients seem to lack acyl specificity and consequently, many potential cardiolipin species can exist (PMID: 16226238).

References:
PMID 16678169, PMID 21173190, PMID 22409430, PMID 18238778, PMID 16460752, PMID 24549054, PMID 7772607, PMID 14702039, PMID 17974005